# Protein processing in endoplasmic reticulum - Mycobacterium tuberculosis CDC1551
KEGG pathway mtc04141
Organism: Mycobacterium tuberculosis CDC1551 (Prokaryotes > Bacteria > Actinomycetota > Mycobacterium)
Derived from the reference map by orthology, which does not show that the pathway is active here.
Class: Genetic Information Processing > Folding, sorting and degradation

The endoplasmic reticulum (ER) is a subcellular organelle where proteins are folded with the help of lumenal chaperones. Newly synthesized peptides enter the ER via the sec61 pore and are glycosylated. Correctly folded proteins are packaged into transport vesicles that shuttle them to the Golgi complex. Misfolded proteins are retained within the ER lumen in complex with molecular chaperones. Proteins that are terminally misfolded bind to BiP and are directed toward degradation through the proteasome in a process called ER-associated degradation (ERAD). Accumulation of misfolded proteins in the ER causes ER stress and activates a signaling pathway called the unfolded protein response (UPR). In certain severe situations, however, the protective mechanisms activated by the UPR are not sufficient to restore normal ER function and cells die by apoptosis.

Genes:
- htpG (MT2356): heat shock protein HtpG [K04079]
- MT0265: heat shock protein, HSP20 family [K13993]
